Pathway: Homologous recombination - Bacillus velezensis SQR9
KEGG pathway bamy03440
Organism: Bacillus velezensis SQR9 (Prokaryotes > Bacteria > Bacilli > Bacillus)
The steps and any description are KEGG's general ones. This genome's genes are matched to them by orthology.
Class: Genetic Information Processing > Replication and repair

Homologous recombination (HR) is essential for the accurate repair of DNA double-strand breaks (DSBs), potentially lethal lesions. HR takes place in the late S-G2 phase of the cell cycle and involves the generation of a single-stranded region of DNA, followed by strand invasion, formation of a Holliday junction, DNA synthesis using the intact strand as a template, branch migration and resolution. It is investigated that RecA/Rad51 family proteins play a central role. The breast cancer susceptibility protein Brca2 and the RecQ helicase BLM (Bloom syndrome mutated) are tumor suppressors that maintain genome integrity, at least in part, through HR.

Genes
- pnpA (V529_16100): polynucleotide phosphorylase [K00962; EC 2.7.7.8]
- dnaB_C (V529_40090): replicative DNA helicase [K02314; EC 5.6.2.3]
- xkdC (V529_11990): DNA replication protein DnaC [K02315]
- dnaC (V529_18710): DNA replication protein DnaC [K02315]
- V529_22780: DNA replication protein DnaC [K02315]
- dnaG (V529_26250): DNA primase [K02316; EC 2.7.7.101]
- polA (V529_29010): DNA polymerase I [K02335; EC 2.7.7.7]
- dnaE (V529_20460): putative DNA polymerase [K02337; EC 2.7.7.7]
- dnaE (V529_29170): DNA polymerase III DnaE [K02337; EC 2.7.7.7]
- dnaN (V529_00020): DNA polymerase III subunit beta [K02338; EC 2.7.7.7]
- holA (V529_26600): DNA polymerase III subunit delta [K02340; EC 2.7.7.7]
- holB (V529_00320): DNA polymerase III subunit delta' [K02341; EC 2.7.7.7]
- dnaX (V529_00200): DNA polymerase III subunits gamma and tau [K02343; EC 2.7.7.7]
- ywpH (V529_36190): single-strand DNA-binding protein [K03111]
- ssb (V529_40620): single-strand DNA-binding protein [K03111]
- topB (V529_04110): DNA topoisomerase III [K03169; EC 5.6.2.1]
- dnaB (V529_28910): replication initiation and membrane attachment protein [K03346]
- yirY (V529_10240): DNA repair protein SbcC/Rad50 [K03546]
- sbcD (V529_10230): DNA repair protein SbcD/Mre11 [K03547]
- ruvA (V529_27720): holliday junction DNA helicase RuvA [K03550]
- ruvB (V529_27710): Holliday junction DNA helicase RuvB [K03551; EC 5.6.2.4]
- recA (V529_16350): recombination protein RecA [K03553]
- recX (V529_08040): regulatory protein [K03565]
- yrrC (V529_27440): exodeoxyribonuclease V subunit alpha [K03581; EC 3.1.11.5]
- recO (V529_26310): DNA repair protein RecO (recombination protein O) [K03584]
- recF (V529_00040): DNA replication and repair protein RecF [K03629]
- recN (V529_25320): DNA repair protein RecN (Recombination protein N) [K03631]
- yocI (V529_19230): putative ATP-dependent DNA helicase YocI [K03654; EC 5.6.2.4]
- recQ (V529_23870): RecQ [K03654; EC 5.6.2.4]
- recG (V529_15270): ATP-dependent DNA helicase RecG [K03655; EC 5.6.2.4]
- pcrA (V529_06270): PcrA [K03657; EC 5.6.2.4]
- yjcD (V529_11330): DNA helicase II / ATP-dependent DNA helicase PcrA [K03657; EC 5.6.2.4]
- yvgS (V529_33240): DNA helicase II / ATP-dependent DNA helicase PcrA [K03657; EC 5.6.2.4]
- recU (V529_23130): recombination protein U [K03700]
- polC (V529_15990): DNA polymerase III PolC [K03763; EC 2.7.7.7]
- priA (V529_15110): primosome assembly protein PriA [K04066; EC 5.6.2.4]
- recR (V529_00220): recombination protein RecR [K06187]
- recJ (V529_20470): single-stranded-DNA-specific exonuclease [K07462; EC 3.1.-.-]
- recJ (V529_27590): single-stranded-DNA-specific exonuclease [K07462; EC 3.1.-.-]
- dnaI (V529_28900): primosomal protein DnaI [K11144]
- addA (V529_10220): AddA [K16898; EC 5.6.2.4, 3.1.-.-]
- addB (V529_10210): ATP-dependent nuclease subunit B [K16899; EC 5.6.2.4, 3.1.-.-]
